Transport, solvent extrusion in an organism or community that the file does not name
Subsystem of SRR9220659.asm1 (Gibbons-Lab/2021_microbiome_course_data), a genome-scale metabolic model of an organism or community that the file does not name. It holds 19 reactions and 11 genes.
The model file names no subsystems; reactions are grouped by the subsystem or pathway that their identifiers have in BiGG, VMH, KEGG or MetaCyc, so a group may be only a fragment of its pathway.

reaction | equation | compartment | EC | gene rule | PMID
Ampicilin  transport out via proton antiport TtgABC system  cytoplasmexternal | Ampicillin [cytosol] + H+ [periplasm] -> Ampicillin [extracellular space] + H+ [cytosol] | several | - | (k141_111_176 and k141_111_177 and k141_111_178) or (k141_79_10 and k141_87_50 and k141_87_51) | -
Ampicilin  transport out via proton antiport TtgABC system  periplasmexternal | Ampicillin [periplasm] + H+ [periplasm] -> Ampicillin [extracellular space] + H+ [cytosol] | several | - | (k141_111_176 and k141_111_177 and k141_111_178) or (k141_79_10 and k141_87_50 and k141_87_51) | -
Chloramphenicol extrusion | Chloramphenicol [cytosol] + H+ [periplasm] -> Chloramphenicol [extracellular space] + H+ [cytosol] | several | - | (k141_111_176 and k141_111_177 and k141_111_178) or (k141_79_10 and k141_87_50 and k141_87_51) | -
Chloramphenicol extrusion via ABC system | ATP [cytosol] + Chloramphenicol [cytosol] + H2O [cytosol] -> ADP [cytosol] + Chloramphenicol [extracellular space] + H+ [cytosol] + Phosphate [cytosol] | several | - | k141_50_290 | -
Formaldehyde extrusion pump | Formaldehyde [cytosol] + H+ [periplasm] -> Formaldehyde [extracellular space] + H+ [cytosol] | several | - | k141_111_242 and k141_43_6 | -
Formaldehyde extrusion  pp | Formaldehyde [cytosol] + H+ [periplasm] -> Formaldehyde [periplasm] + H+ [cytosol] | several | - | k141_214_120 | -
Indole 3 acetic acid export  periplasm | H+ [periplasm] + Indole 3 acetate [cytosol] -> H+ [cytosol] + Indole 3 acetate [periplasm] | several | - | - | -
Indole transport out via proton antiport  cytosolexternal | H+ [periplasm] + Indole [cytosol] -> H+ [cytosol] + Indole [extracellular space] | several | - | (k141_111_176 and k141_111_177 and k141_111_178) or (k141_79_10 and k141_87_50 and k141_87_51) | -
Indole transport out via proton antiport  periplasmexternal | H+ [periplasm] + Indole [periplasm] -> H+ [cytosol] + Indole [extracellular space] | several | - | (k141_111_176 and k141_111_177 and k141_111_178) or (k141_79_10 and k141_87_50 and k141_87_51) | -
M xylene  transport out via proton antiport  cytosolexternal | H+ [periplasm] + M-Xylene [cytosol] -> H+ [cytosol] + M-Xylene [extracellular space] | several | - | (k141_111_176 and k141_111_177 and k141_111_178) or (k141_79_10 and k141_87_50 and k141_87_51) | -
M xylene transport out via proton antiport  periplasmexternal | H+ [periplasm] + M-Xylene [periplasm] -> H+ [cytosol] + M-Xylene [extracellular space] | several | - | (k141_111_176 and k141_111_177 and k141_111_178) or (k141_79_10 and k141_87_50 and k141_87_51) | -
Phenylethanol extrusiont via ABC system | ATP [cytosol] + H2O [cytosol] + Phenylethyl alcohol [cytosol] -> ADP [cytosol] + H+ [cytosol] + Phenylethyl alcohol [extracellular space] + Phosphate [cytosol] | several | - | k141_50_290 | -
P xylene  transport out via proton antiport  cytosolexternal | H+ [periplasm] + P-methyltoluene [cytosol] -> H+ [cytosol] + P-methyltoluene [extracellular space] | several | - | (k141_111_176 and k141_111_177 and k141_111_178) or (k141_79_10 and k141_87_50 and k141_87_51) | -
P xylene transport out via proton antiport  periplasmexternal | H+ [periplasm] + P-methyltoluene [periplasm] -> H+ [cytosol] + P-methyltoluene [extracellular space] | several | - | (k141_111_176 and k141_111_177 and k141_111_178) or (k141_79_10 and k141_87_50 and k141_87_51) | -
Toluene  transport out via proton antiport  cytosolexternal | H+ [periplasm] + Toluene [cytosol] -> H+ [cytosol] + Toluene [extracellular space] | several | - | (k141_111_176 and k141_111_177 and k141_111_178) or (k141_79_10 and k141_87_50 and k141_87_51) | -
Toluene  transport out via proton antiport  cytosolperiplasm | H+ [periplasm] + Toluene [cytosol] -> H+ [cytosol] + Toluene [periplasm] | several | - | k141_116_10 | -
Toluene transport out via proton antiport  periplasmexternal | H+ [periplasm] + Toluene [periplasm] -> H+ [cytosol] + Toluene [extracellular space] | several | - | (k141_111_176 and k141_111_177 and k141_111_178) or (k141_79_10 and k141_87_50 and k141_87_51) | -
Tetracycline transport via TtgABC  system | H+ [periplasm] + Tetracycline [cytosol] -> H+ [cytosol] + Tetracycline [extracellular space] | several | - | (k141_111_176 and k141_111_177 and k141_111_178) or (k141_79_10 and k141_87_50 and k141_87_51) | -
Tetracycline Efflux  MSF | H+ [periplasm] + Tetracycline [cytosol] -> H+ [cytosol] + Tetracycline [periplasm] | several | - | k141_116_10 | -